Shewanella_woodyi_ATCC_51908_SEED_model (yw595/SEED): Menaquinone and Phylloquinone Biosynthesis
Organism: Shewanella woodyi ATCC 51908
7 reactions and 7 genes.

- 2-Oxoglutarate + H+ + Isochorismate => CO2 + 2-Succinyl-5-enolpyruvyl-6-hydroxy-3-cyclohexene-1-carboxylate in the cytosol. 2-succinyl-5-enolpyruvyl-6-hydroxy-3-cyclohexene-1-carboxylate (EC 2.2.1.9), encoded by peg.208.
- 2-Succinyl-5-enolpyruvyl-6-hydroxy-3-cyclohexene-1-carboxylate => Pyruvate + SHCHC in the cytosol. 2-succinyl-6-hydroxy-2,4-cyclohexadiene-1-carboxylate synthase (EC 4.2.99.20), encoded by peg.207.
- SHCHC => H2O + Succinylbenzoate in the cytosol. O-succinylbenzoate-CoA synthase (EC 4.2.1.-), encoded by peg.206.
- ATP + CoA + H+ + Succinylbenzoate => PPi + AMP + Succinylbenzoyl-CoA in the cytosol. O-Succinylbenzoate:CoA ligase (AMP-forming) (EC 6.2.1.26), encoded by peg.205.
- H+ + Succinylbenzoyl-CoA => H2O + 1,4-Dihydroxy-2-naphthoyl-CoA in the cytosol. rxn05024 (EC 4.1.3.36), encoded by peg.4827.
- 1-4-Dihydroxy-2-naphthoate + Phytyl diphosphate => CO2 + PPi + H+ + Demethylphylloquinone in the cytosol. rxn04673 (EC 2.5.1.-), encoded by peg.3177.
- S-Adenosyl-L-methionine + Demethylphylloquinone => S-Adenosyl-homocysteine + H+ + Vitamin K1 in the cytosol. rxn04674 (EC 2.1.1.-), encoded by peg.522.

Genes: peg.522, peg.206, peg.208, peg.207, peg.4827, peg.3177, peg.205